# Methane metabolism - Clostridium acetobutylicum ATCC 824
KEGG pathway cac00680
Organism: Clostridium acetobutylicum ATCC 824 (Prokaryotes > Bacteria > Clostridia > Clostridium)
Genes are placed on KEGG's reference pathway by orthology. The organism may not use every step.
Class: Metabolism > Energy metabolism

[Formaldehyde assimilation, ribulose monophosphate pathway (module M00345, complete in this genome)]
(1) D-Ribulose 5-phosphate + Formaldehyde <=> D-arabino-Hex-3-ulose 6-phosphate (R05338, EC 4.1.2.43). Catalysed by 3-hexulose-6-phosphate synthase: CA_C0396.
(2) D-arabino-Hex-3-ulose 6-phosphate <=> D-Fructose 6-phosphate (R05339, EC 5.3.1.27). Catalysed by 6-phospho-3-hexuloisomerase: CA_C0397.
(3) D-Fructose 6-phosphate => D-Fructose 1,6-bisphosphate. ATP + D-Fructose 6-phosphate <=> ADP + D-Fructose 1,6-bisphosphate (R00756, EC 2.7.1.11). Catalysed by 6-phosphofructokinase 1: pfkA (CA_C0517).
(4) D-Fructose 1,6-bisphosphate <=> D-Glyceraldehyde 3-phosphate. D-Fructose 1,6-bisphosphate <=> Glycerone phosphate + D-Glyceraldehyde 3-phosphate (R01068, EC 4.1.2.13). Catalysed by fructose-bisphosphate aldolase, class I: alf (CA_P0064); fructose-bisphosphate aldolase, class II: CA_C0827.

[Further reactions]
Glycine => L-Serine. 5,10-Methylenetetrahydrofolate + Glycine + H2O <=> Tetrahydrofolate + L-Serine (R00945, EC 2.1.2.1). Catalysed by glycine hydroxymethyltransferase: glyA (CA_C2264).
Hydroxypyruvate => D-Glycerate. D-Glycerate + NAD+ <=> Hydroxypyruvate + NADH + H+ (R01388, EC 1.1.1.29). Catalysed by glycerate dehydrogenase: CA_C2945.
2-Phospho-D-glycerate <=> Phosphoenolpyruvate. 2-Phospho-D-glycerate <=> Phosphoenolpyruvate + H2O (R00658, EC 4.2.1.11). Catalysed by enolase 1/2/3: eno (CA_C0713).
Acetate <=> Acetyl phosphate. ATP + Acetate <=> ADP + Acetyl phosphate (R00315, EC 2.7.2.1). Catalysed by acetate kinase: askA (CA_C1743).
Acetyl phosphate <=> Acetyl-CoA. Acetyl-CoA + Orthophosphate <=> CoA + Acetyl phosphate (R00230, EC 2.3.1.8). Catalysed by phosphate acetyltransferase: eutD (CA_C1742).
(2R)-O-Phospho-3-sulfolactate => (2R)-3-Sulfolactate. (2R)-O-Phospho-3-sulfolactate + H2O <=> (2R)-3-Sulfolactate + Orthophosphate (R05789, EC 3.1.3.71). Catalysed by 2-phosphosulfolactate phosphatase: CA_C3233.
(2R)-3-Sulfolactate => 3-Sulfopyruvate. (2R)-3-Sulfolactate + NAD+ <=> 3-Sulfopyruvate + NADH + H+ (R07136, EC 1.1.1.337). Catalysed by L-2-hydroxycarboxylate dehydrogenase (NAD+): CA_C0566.
D-Fructose 1,6-bisphosphate => D-Fructose 6-phosphate. D-Fructose 1,6-bisphosphate + H2O <=> D-Fructose 6-phosphate + Orthophosphate (R00762, EC 3.1.3.11). Catalysed by fructose-1,6-bisphosphatase II: glpX (CA_C1088); fructose-1,6-bisphosphatase III: CA_C1572.
3-Phospho-D-glycerate => 3-Phosphonooxypyruvate. 3-Phospho-D-glycerate + NAD+ <=> 3-Phosphonooxypyruvate + NADH + H+ (R01513, EC 1.1.1.95). Catalysed by D-3-phosphoglycerate dehydrogenase / 2-oxoglutarate reductase: serA (CA_C0015).
CO2 <=> CO. CO + H2O + 2 Oxidized ferredoxin <=> CO2 + 2 Reduced ferredoxin + 2 H+ (R07157, EC 1.2.7.4). Catalysed by anaerobic carbon-monoxide dehydrogenase catalytic subunit: CA_C0116, CA_C2498.
L-Serine => 5,10-Methylenetetrahydromethanopterin. L-Serine + 5,6,7,8-Tetrahydromethanopterin <=> 5,10-Methylenetetrahydromethanopterin + Glycine + H2O (R09099, EC 2.1.2.1). Catalysed by glycine hydroxymethyltransferase: glyA.
2-Phospho-D-glycerate <=> 3-Phospho-D-glycerate (R01518, EC 5.4.2.11, 5.4.2.12). Catalysed by 2,3-bisphosphoglycerate-dependent phosphoglycerate mutase: gpmA (CA_C2741); 2,3-bisphosphoglycerate-independent phosphoglycerate mutase: pgm (CA_C0712).
Pyruvate => Phosphoenolpyruvate. ATP + Pyruvate + H2O <=> AMP + Phosphoenolpyruvate + Orthophosphate (R00199, EC 2.7.9.2). Catalysed by pyruvate, water dikinase: CA_C0797, CA_C0801.
S-(Hydroxymethyl)glutathione => S-Formylglutathione. S-(Hydroxymethyl)glutathione + NAD+ <=> S-Formylglutathione + NADH + H+ (R06983, EC 1.1.1.284). Catalysed by S-(hydroxymethyl)glutathione dehydrogenase / alcohol dehydrogenase: CA_C3375.

[Modules complete in this genome]
Formaldehyde assimilation, ribulose monophosphate pathway (M00345)
